Cardiolipin Biosynthesis CL(i-12:0/a-15:0/a-21:0/18:2(9Z,11Z))[rac] (SMP0591834)

Organism: Rattus norvegicus
Category: Metabolite Pathway / Metabolic
Propagated by homology from SMP0362688

Summary
Cardiolipin (CL) is an important component of the inner mitochondrial membrane where it constitutes about 20% of the total lipid composition. It is essential for the optimal function of numerous enzymes that are involved in mitochondrial energy metabolism (Wikipedia). Cardiolipin biosynthesis occurs mainly in the mitochondria, but there also exists an alternative synthesis route for CDP-diacylglycerol that takes place in the endoplasmic reticulum. This second route may supplement this pathway. All membrane-localized enzymes are coloured dark green in the image. First, dihydroxyacetone phosphate (or glycerone phosphate) from glycolysis is used by the cytosolic enzyme glycerol-3-phosphate dehydrogenase [NAD(+)] to synthesize sn-glycerol 3-phosphate. Second, the mitochondrial outer membrane enzyme glycerol-3-phosphate acyltransferase esterifies an acyl-group to the sn-1 position of sn-glycerol 3-phosphate to form 1-acyl-sn-glycerol 3-phosphate (lysophosphatidic acid or LPA). Third, the enzyme 1-acyl-sn-glycerol-3-phosphate acyltransferase converts LPA into phosphatidic acid (PA or 1,2-diacyl-sn-glycerol 3-phosphate) by esterifying an acyl-group to the sn-2 position of the glycerol backbone. PA is then transferred to the inner mitochondrial membrane to continue cardiolipin synthesis. Fourth, magnesium-dependent phosphatidate cytidylyltransferase catalyzes the conversion of PA into CDP-diacylglycerol. Fifth, CDP-diacylglycerol--glycerol-3-phosphate 3-phosphatidyltransferase synthesizes phosphatidylglycerophosphate (PGP). Sixth, phosphatidylglycerophosphatase and protein-tyrosine phosphatase dephosphorylates PGP to form phosphatidylglycerol (PG). Last, cardiolipin synthase catalyzes the synthesis of cardiolipin by transferring a phosphatidyl group from a second CDP-diacylglycerol to PG. It requires a divalent metal cation cofactor.

References
PMID 15057822, PMID 22673903, PMID 15489334, PMID 15632090